SRR9275062.asm1 (Gibbons-Lab/2021_microbiome_course_data): Threonine and Lysine Metabolism
Organism: an organism or community that the file does not name
16 reactions and 19 genes.
The model file names no subsystems; reactions are grouped by the subsystem or pathway that their identifiers have in BiGG, VMH, KEGG or MetaCyc, so a group may be only a fragment of its pathway.

- Aminoacetone + H+ + NADH <-> 1-Aminopropan-2-ol + NAD+ in the cytosol. Aminopropanol dehydrogenase reversible (EC 1.1.1.75, 2.3.1.37), no gene assigned.
- L-Aspartate + ATP <-> 4-Phospho-L-aspartate + ADP in the cytosol. Aspartate kinase (EC 2.7.2.4), encoded by k141_0_42 or k141_70_13.
- L-Aspartate 4-semialdehyde + NADP+ + Phosphate <-> 4-Phospho-L-aspartate + H+ + NADPH in the cytosol. Aspartate-semialdehyde dehydrogenase (EC 1.2.1.11), encoded by k141_76_34.
- L-Allo-threonine + NADP+ <-> L-2-Amino-3-oxobutanoate + H+ + NADPH in the cytosol. L-allo-threonine dehydrogenase (EC 1.1.1.381), encoded by k141_6_6.
- L-Homoserine + NADP+ <-> L-Aspartate 4-semialdehyde + H+ + NADPH in the cytosol. Homoserine dehydrogenase (NADPH) (EC 1.1.1.3), encoded by k141_0_42.
- L-Aspartate 4-semialdehyde + Pyruvate -> 2,3-Dihydrodipicolinate + 2 H2O + H+ in the cytosol. Dihydrodipicolinate synthase, encoded by k141_21_75.
- 2,3-Dihydrodipicolinate + H+ + NADPH -> NADP+ + 2,3,4,5-Tetrahydrodipicolinate in the cytosol. Dihydrodipicolinate reductase (NADPH) (EC 1.3.1.26), encoded by k141_49_75.
- H2O + Succinyl-CoA + 2,3,4,5-Tetrahydrodipicolinate -> CoA + N-Succinyl-2-L-amino-6-oxoheptanedioate in the cytosol. Tetrahydrodipicolinate succinylase (EC 2.3.1.117), no gene assigned.
- 2-Oxoglutarate + N-Succinyl-LL-2,6-diaminoheptanedioate <-> L-Glutamate + N-Succinyl-2-L-amino-6-oxoheptanedioate in the cytosol. Succinyldiaminopimelate transaminase (EC 2.6.1.17), encoded by k141_0_30 or k141_105_21 or k141_21_13 or k141_94_23 or k141_96_19.
- H2O + N-Succinyl-LL-2,6-diaminoheptanedioate -> LL-2,6-Diaminoheptanedioate + Succinate in the cytosol. Succinyl-diaminopimelate desuccinylase (EC 3.5.1.18), encoded by k141_163_74.
- LL-2,6-Diaminoheptanedioate <-> Meso-2,6-Diaminoheptanedioate in the cytosol. Diaminopimelate epimerase (EC 5.1.1.7), encoded by k141_70_170.
- Meso-2,6-Diaminoheptanedioate + H+ -> CO2 + L-Lysine in the cytosol. Diaminopimelate decarboxylase (EC 4.1.1.20), encoded by k141_15_79 or k141_70_14.
- H+ + L-Lysine -> 1,5-Diaminopentane + CO2 in the cytosol. Lysine decarboxylase (EC 4.1.1.18), encoded by k141_49_6.
- L-Allo-threonine -> Acetaldehyde + Glycine in the cytosol. L-allo-Threonine Aldolase, encoded by k141_21_113 or k141_33_83.
- H2O + O-Phospho-L-homoserine -> Phosphate + L-Threonine in the cytosol. Threonine synthase (EC 4.2.3.1), encoded by k141_0_40.
- L-Threonine -> Acetaldehyde + Glycine in the cytosol. Threonine aldolase (EC 4.1.2.48, 4.1.2.5), encoded by k141_21_113 or k141_33_83.

Genes: k141_76_34, k141_0_42, k141_70_13, k141_6_6, k141_15_79, k141_70_14, k141_70_170, k141_49_75, k141_21_75, k141_49_6, k141_163_74, k141_0_30, k141_105_21, k141_21_13, k141_94_23, k141_96_19, k141_21_113, k141_33_83, k141_0_40